Cofactor and Prosthetic Group Biosynthesis in an organism or community that the file does not name
Subsystem of B_ovatus (behzadk/ParaGEM), a genome-scale metabolic model of an organism or community that the file does not name. It holds 108 reactions and 87 genes.
The model file names no subsystems; reactions are grouped by the subsystem or pathway that their identifiers have in BiGG, VMH, KEGG or MetaCyc, so a group may be only a fragment of its pathway.

reaction | equation | compartment | EC | gene rule | PMID
ADCS: 4-amino-4-deoxychorismate synthase | Chorismate + L-Glutamine -> 4-amino-4-deoxychorismate + L-Glutamate | cytosol | 2.6.1.85 | EDO11998_1 or (EDO10335_1 and EDO11998_1) | -
ADCL: 4-aminobenzoate synthase | 4-amino-4-deoxychorismate -> 4-Aminobenzoate + H+ + Pyruvate | cytosol | 4.1.3.38 | EDO12643_1 | -
DHPS2: Dihydropteroate synthase | 4-Aminobenzoate + 6-hydroxymethyl-dihydropterin pyrophosphate -> Dihydropteroate + Diphosphate | cytosol | 2.5.1.15 | EDO10846_1 | -
DHFS: Dihydrofolate synthase | ATP + Dihydropteroate + L-Glutamate -> ADP + 7,8-Dihydrofolate + H+ + Phosphate | cytosol | 6.3.2.17 | EDO13697_1 | -
DHFR: Dihydrofolate reductase | 7,8-Dihydrofolate + H+ + NADPH <-> NADP+ + 5,6,7,8-Tetrahydrofolate | cytosol | 1.5.1.3 | EDO13622_1 | -
DXPS: 1-deoxy-D-xylulose 5-phosphate synthase | Glyceraldehyde 3-phosphate + H+ + Pyruvate -> CO2 + 1-deoxy-D-xylulose 5-phosphate | cytosol | 2.2.1.7 | EDO09031_1 or EDO13458_1 | -
DXPRIi: 1-deoxy-D-xylulose reductoisomerase | 1-deoxy-D-xylulose 5-phosphate + H+ + NADPH -> 2-C-methyl-D-erythritol 4-phosphate + NADP+ | cytosol | 1.1.1.267 | EDO12927_1 | -
MEPCT: 2-C-methyl-D-erythritol 4-phosphate cytidylyltransferase | 2-C-methyl-D-erythritol 4-phosphate + CTP + H+ -> 4-(cytidine 5'-diphospho)-2-C-methyl-D-erythritol + Diphosphate | cytosol | 2.7.7.60 | EDO13149_1 | -
CDPMEK: 4-(cytidine 5'-diphospho)-2-C-methyl-D-erythritol kinase | 4-(cytidine 5'-diphospho)-2-C-methyl-D-erythritol + ATP -> 2-phospho-4-(cytidine 5'-diphospho)-2-C-methyl-D-erythritol + ADP + H+ | cytosol | 2.7.1.148 | EDO11751_1 | -
MECDPS: 2-C-methyl-D-erythritol 2,4-cyclodiphosphate synthase | 2-phospho-4-(cytidine 5'-diphospho)-2-C-methyl-D-erythritol -> 2-C-methyl-D-erythritol 2,4-cyclodiphosphate + CMP | cytosol | 4.6.1.12 | EDO13107_1 | -
PDX5PS: Pyridoxine 5'-phosphate synthase | 1-deoxy-D-xylulose 5-phosphate + NAD+ + O-Phospho-4-hydroxy-L-threonine -> CO2 + H+ + 2 H2O + NADH + Pyridoxine 5'-phosphate + Phosphate | cytosol | - | EDO09346_1 or (EDO09346_1 and EDO13143_1) | -
PDX5PO2: Pyridoxine 5'-phosphate oxidase (anaerboic | NAD+ + Pyridoxine 5'-phosphate -> H+ + NADH + Pyridoxal 5'-phosphate | cytosol | - | - | -
ALATA_D2: D-alanine transaminase | D-Alanine + Pyridoxal 5'-phosphate -> Pyridoxamine 5'-phosphate + Pyruvate | cytosol | - | EDO11946_1 | -
HYPOE: Hypothetical enyme | H2O + Pyridoxamine 5'-phosphate -> Phosphate + Pyridoxamine | cytosol | 3.1.3.74 | - | -
PYDAMK: Pyridoxamine kinase | ATP + Pyridoxamine -> ADP + H+ + Pyridoxamine 5'-phosphate | cytosol | 2.7.1.35 | EDO09404_1 | -
PYAM5PO: Pyridoxamine 5'-phosphate oxidase | H2O + O2 + Pyridoxamine 5'-phosphate -> Hydrogen peroxide + Ammonium + Pyridoxal 5'-phosphate | cytosol | 1.4.3.5 | EDO09941_1 | -
ALATA_L2: Alanine transaminase | L-Alanine + Pyridoxal 5'-phosphate -> Pyridoxamine 5'-phosphate + Pyruvate | cytosol | - | EDO11946_1 | -
PYDXPP: Pyridoxal 5-phosphate phosphatase | H2O + Pyridoxal 5'-phosphate -> Phosphate + Pyridoxal | cytosol | 3.1.3.74 | EDO09685_1 or EDO12466_1 | -
PYDXK: Pyridoxal kinase | ATP + Pyridoxal -> ADP + H+ + Pyridoxal 5'-phosphate | cytosol | 2.7.1.35 | EDO09404_1 | -
PDX5POi: Pyridoxine 5'-phosphate oxidase | O2 + Pyridoxine 5'-phosphate -> Hydrogen peroxide + Pyridoxal 5'-phosphate | cytosol | 1.4.3.5 | EDO09941_1 | -
PDXPP: Pyridoxine 5-phosphate phosphatase | H2O + Pyridoxine 5'-phosphate -> Phosphate + Pyridoxine | cytosol | 3.1.3.74 | EDO09685_1 | -
PYDXNK: Pyridoxine kinase | ATP + Pyridoxine -> ADP + H+ + Pyridoxine 5'-phosphate | cytosol | 2.7.1.35 | EDO09404_1 | -
THZPSN: Thiazole phosphate synthesis | ATP + L-Cysteine + 1-deoxy-D-xylulose 5-phosphate + L-Tyrosine -> 4-Methyl-5-(2-phosphoethyl)-thiazole + L-Alanine + AMP + CO2 + H+ + H2O + Diphosphate + 4-Hydroxy-benzyl alcohol | cytosol | - | EDO10201_1 | -
TMPPP: Thiamine-phosphate diphosphorylase | 2-Methyl-4-amino-5-hydroxymethylpyrimidine diphosphate + 4-Methyl-5-(2-phosphoethyl)-thiazole + H+ -> Diphosphate + Thiamin monophosphate | cytosol | 2.5.1.3 | EDO11866_1 or EDO12029_1 | -
TMPK: Thiamine-phosphate kinase | ATP + Thiamin monophosphate -> ADP + Thiamine diphosphate | cytosol | 2.7.4.16 | EDO11040_1 | -
OXGDC2: 2-oxoglutarate decarboxylase | 2-Oxoglutarate + H+ + Thiamine diphosphate -> CO2 + Succinate semialdehyde-thiamin diphosphate anion | cytosol | 4.1.1.71 | EDO09687_1 | -
SHCHCS2: 2-succinyl-6-hydroxy-2,4-cyclohexadiene 1-carboxylate synthase | Isochorismate + Succinate semialdehyde-thiamin diphosphate anion -> 2-Succinyl-6-hydroxy-2,4-cyclohexadiene-1-carboxylate + Pyruvate + Thiamine diphosphate | cytosol | - | EDO09687_1 | -
SUCBZS: O-succinylbenzoate-CoA synthase | 2-Succinyl-6-hydroxy-2,4-cyclohexadiene-1-carboxylate -> H2O + O-Succinylbenzoate | cytosol | 4.2.1.113 | EDO09690_1 | -
SUCBZL: O-succinylbenzoate-CoA ligase | ATP + CoA + O-Succinylbenzoate -> AMP + Diphosphate + O-Succinylbenzoyl-CoA | cytosol | 6.2.1.26 | EDO09691_1 | -
NPHS: Naphthoate synthase | O-Succinylbenzoyl-CoA -> CoA + 1,4-Dihydroxy-2-naphthoate | cytosol | 4.1.3.36 | EDO09688_1 | -
DHNAOT4: 1,4-dihydroxy-2-naphthoate octaprenyltransferase | 1,4-Dihydroxy-2-naphthoate + H+ + All-trans-Octaprenyl diphosphate -> 2-Demethylmenaquinol 8 + CO2 + Diphosphate | cytosol | 2.5.1.74 | EDO12938_1 | -
AMMQLT8: S-adenosylmethione:2-demthylmenaquinole methyltransferase (menaquinone 8) | 2-Demethylmenaquinol 8 + S-Adenosyl-L-methionine -> S-Adenosyl-L-homocysteine + H+ + Menaquinol 8 | cytosol | 2.1.1.163 | EDO09209_1 | -
GLUTRS: Glutamyl-tRNA synthetase | ATP + L-Glutamate + TRNA (Glu) -> AMP + L-Glutamyl-tRNA(Glu) + Diphosphate | cytosol | 6.1.1.24 | EDO13307_1 | -
GLUTRR: Glutamyl-tRNA reductase | L-Glutamyl-tRNA(Glu) + H+ + NADPH -> L-Glutamate 1-semialdehyde + NADP+ + TRNA (Glu) | cytosol | 1.2.1.70 | - | -
G1SAT: Glutamate-1-semialdehyde aminotransferase | L-Glutamate 1-semialdehyde <-> 5-Amino-4-oxopentanoate | cytosol | 5.4.3.8 | - | -
PPBNGS: Porphobilinogen synthase | 2 5-Amino-4-oxopentanoate -> H+ + 2 H2O + Porphobilinogen | cytosol | 4.2.1.24 | - | -
HMBS: Hydroxymethylbilane synthase | H2O + 4 Porphobilinogen -> Hydroxymethylbilane + 4 Ammonium | cytosol | 4.3.1.8 | - | -
UPP3S: Uroporphyrinogen-III synthase | Hydroxymethylbilane -> H2O + Uroporphyrinogen III | cytosol | 4.2.1.75 | - | -
UPPDC1: Uroporphyrinogen decarboxylase (uroporphyrinogen III) | 4 H+ + Uroporphyrinogen III -> 4 CO2 + Coproporphyrinogen III | cytosol | 4.1.1.37 | - | -
CPPPGO2: Oxygen Independent coproporphyrinogen-III oxidase | 2 S-Adenosyl-L-methionine + Coproporphyrinogen III -> 2 CO2 + 2 5'-Deoxyadenosine + 2 L-Methionine + Protoporphyrinogen IX | cytosol | 1.3.99.22 | EDO13442_1 | -
5DOAN: 5'-deoxyadenosine nuclosidase | 5'-Deoxyadenosine + H2O -> 5'-deoxyribose + Adenine | cytosol | - | EDO09397_1 | -
PPPGO: Protoporphyrinogen oxidase (aerobic) | 1.5 O2 + Protoporphyrinogen IX -> 3 H2O + Protoporphyrin | cytosol | 1.3.3.4 | EDO10914_1 | -
FCLT: Ferrochelatase | Fe2+ + Protoporphyrin -> 2 H+ + Protoheme | cytosol | 4.99.1.1 | - | -
PPPGO3: Protoporphyrinogen oxidase (anaerobic) | 3 Fumarate + Protoporphyrinogen IX -> Protoporphyrin + 3 Succinate | cytosol | 1.3.3.4 | - | -
OHPBAT: O-Phospho-4-hydroxy-L-threonine:2-oxoglutarate aminotransferase | L-Glutamate + 2-Oxo-3-hydroxy-4-phosphobutanoate <-> 2-Oxoglutarate + O-Phospho-4-hydroxy-L-threonine | cytosol | 2.6.1.52 | EDO10581_1 | -
4HTHRS: 4-Hydroxy-L-threonine synthase | H2O + O-Phospho-4-hydroxy-L-threonine -> 4-Hydroxy-L-threonine + Phosphate | cytosol | 4.2.3.1 | EDO11121_1 | -
4HTHRK: 4-Hydroxy-L-threonine kinase | 4-Hydroxy-L-threonine + ATP -> ADP + H+ + O-Phospho-4-hydroxy-L-threonine | cytosol | 2.7.1 | - | -
AMPMS: 4-amino-2-methyl-5-phosphomethylpyrimidine synthetase | 5-amino-1-(5-phospho-D-ribosyl)imidazole + H2O -> 4-Amino-2-methyl-5-phosphomethylpyrimidine + 2 Formate + 4 H+ | cytosol | - | EDO11864_1 | -
PMPK: Phosphomethylpyrimidine kinase | 4-Amino-2-methyl-5-phosphomethylpyrimidine + ATP -> 2-Methyl-4-amino-5-hydroxymethylpyrimidine diphosphate + ADP | cytosol | 2.7.4.7 | EDO12029_1 | -
AMPMS2: 4-amino-2-methyl-5-phosphomethylpyrimidine synthetase | 5-amino-1-(5-phospho-D-ribosyl)imidazole + H2O + NAD+ -> 4-Amino-2-methyl-5-phosphomethylpyrimidine + 2 Formate + 3 H+ + NADH | cytosol | - | EDO11864_1 | -
ASP1DC: Aspartate 1-decarboxylase | L-Aspartate + H+ -> Beta-Alanine + CO2 | cytosol | 4.1.1.15 | EDO09249_1 | -
PANTS: Pantothenate synthase | Beta-Alanine + ATP + (R)-Pantoate -> AMP + H+ + (R)-Pantothenate + Diphosphate | cytosol | 6.3.2.1 | EDO09248_1 | -
PNTK: Pantothenate kinase | ATP + (R)-Pantothenate -> D-4'-Phosphopantothenate + ADP + H+ | cytosol | 2.7.1.33 | EDO09336_1 or EDO13015_1 | -
PPNCL2: Phosphopantothenate-cysteine ligase | D-4'-Phosphopantothenate + CTP + L-Cysteine -> N-((R)-4-Phosphopantothenoyl)-L-cysteine + CMP + H+ + Diphosphate | cytosol | 6.3.2.5 | EDO14089_1 | -
PPCDC: Phosphopantothenoylcysteine decarboxylase | N-((R)-4-Phosphopantothenoyl)-L-cysteine + H+ -> CO2 + Pantetheine 4'-phosphate | cytosol | 4.1.1.36 | EDO14089_1 | -
PTPATi: Pantetheine-phosphate adenylyltransferase | ATP + H+ + Pantetheine 4'-phosphate -> Dephospho-CoA + Diphosphate | cytosol | 2.7.7.3 | EDO11433_1 | -
DPCOAK: Dephospho-CoA kinase | ATP + Dephospho-CoA -> ADP + CoA + H+ | cytosol | 2.7.1.24 | EDO09526_1 | -
ASPO5: L-aspartate oxidase | L-Aspartate + Fumarate -> H+ + Iminoaspartate + Succinate | cytosol | 1.5.99 | - | -
QULNS: Quinolinate synthase | Dihydroxyacetone phosphate + Iminoaspartate -> 2 H2O + Phosphate + Quinolinate | cytosol | 2.5.1.72 | EDO11629_1 | -
NNDPR: Nicotinate-nucleotide diphosphorylase (carboxylating) | 2 H+ + 5-Phospho-alpha-D-ribose 1-diphosphate + Quinolinate -> CO2 + Nicotinate D-ribonucleotide + Diphosphate | cytosol | 2.4.2.19 | EDO09926_1 | -
BTS3r: Biotin synthase | Dethiobiotin + 2 Sulfur <-> Biotin + Hydrogen sulfide | cytosol | 2.8.1.6 | EDO10200_1 | -
DB4PS: 3,4-Dihydroxy-2-butanone-4-phosphate synthase | D-Ribulose 5-phosphate -> 3,4-dihydroxy-2-butanone 4-phosphate + Formate + H+ | cytosol | 4.1.99.12 | EDO11102_1 | -
RBFSa: Riboflavin synthase | 4-(1-D-Ribitylamino)-5-aminouracil + 3,4-dihydroxy-2-butanone 4-phosphate -> 6,7-Dimethyl-8-(1-D-ribityl)lumazine + 2 H2O + Phosphate | cytosol | 2.5.1.78 | EDO09226_1 or (EDO09226_1 and EDO13713_1) | -
RBFSb: Riboflavin synthase | 2 6,7-Dimethyl-8-(1-D-ribityl)lumazine -> 4-(1-D-Ribitylamino)-5-aminouracil + Riboflavin | cytosol | 2.5.1.9 | EDO09226_1 or (EDO09226_1 and EDO13713_1) | -
RBFK: Riboflavin kinase | ATP + Riboflavin -> ADP + FMN + H+ | cytosol | 2.7.1.26 | EDO12814_1 | -
FMNAT: FMN adenylyltransferase | ATP + FMN + H+ -> FAD + Diphosphate | cytosol | 2.7.7.2 | EDO12814_1 | -
FMNRx: FMN reductase | FMN + H+ + NADH -> Reduced FMN + NAD+ | cytosol | 1.5.1.42 | EDO11410_1 | -
DMPPS: 1-hydroxy-2-methyl-2-(E)-butenyl 4-diphosphate reductase (dmpp) | H+ + 1-hydroxy-2-methyl-2-(E)-butenyl 4-diphosphate + NADH -> Dimethylallyl diphosphate + H2O + NAD+ | cytosol | 1.17.1.2 | EDO09302_1 or EDO13599_1 | -
DMATT: Dimethylallyltranstransferase | Dimethylallyl diphosphate + Isopentenyl diphosphate -> Geranyl diphosphate + Diphosphate | cytosol | 2.5.1.1 | EDO12854_1 or EDO13602_1 | -
GRTT: Geranyltranstransferase | Geranyl diphosphate + Isopentenyl diphosphate -> Farnesyl diphosphate + Diphosphate | cytosol | 2.5.1.10 | EDO12854_1 or EDO13602_1 | -
OCTDPS: Octaprenyl pyrophosphate synthase | Farnesyl diphosphate + 5 Isopentenyl diphosphate -> All-trans-Octaprenyl diphosphate + 5 Diphosphate | cytosol | 2.5.1.90 | EDO12854_1 | -
UDCPDPS: Undecaprenyl diphosphate synthase | Farnesyl diphosphate + 8 Isopentenyl diphosphate -> 8 Diphosphate + Undecaprenyl diphosphate | cytosol | 2.5.1, 2.5.1.31, 2.5.1. | EDO10911_1 | -
IPDDI: Isopentenyl-diphosphate D-isomerase | Isopentenyl diphosphate <-> Dimethylallyl diphosphate | cytosol | 5.3.3.2 | EDO08762_1 | -
E4PD: Erythrose 4-phosphate dehydrogenase | D-Erythrose 4-phosphate + H2O + NAD+ <-> 4-Phospho-D-erythronate + 2 H+ + NADH | cytosol | 1.2.1.72 | EDO09236_1 | -
PERD: Erythronate 4-phosphate (4per) dehydrogenase | 4-Phospho-D-erythronate + NAD+ <-> H+ + NADH + 2-Oxo-3-hydroxy-4-phosphobutanoate | cytosol | 1.1.1.290 | EDO12454_1 | -
GDPDPK: GDP diphosphokinase | ATP + GDP -> AMP + H+ + Guanosine 3',5'-bis(diphosphate) | cytosol | 2.7.6.5 | EDO08960_1 or EDO11904_1 | -
PPGPPDP: Guanosine-3',5'-bis(diphosphate) 3'-diphosphatase | H2O + Guanosine 3',5'-bis(diphosphate) -> GDP + Diphosphate | cytosol | 3.1.7.2 | EDO08960_1 or EDO09308_1 | -
GTHOr: Glutathione oxidoreductase | Oxidized glutathione + H+ + NADPH <-> 2 Reduced glutathione + NADP+ | cytosol | 1.8.1.7 | EDO09903_1 | -
GTPCI: GTP cyclohydrolase I | GTP + H2O -> 2-Amino-4-hydroxy-6-(erythro-1,2,3-trihydroxypropyl)dihydropteridine triphosphate + Formate + H+ | cytosol | 3.5.4.16 | EDO09930_1 or EDO13158_1 | -
DNTPPA: Dihydroneopterin triphosphate pyrophosphatase | 2-Amino-4-hydroxy-6-(erythro-1,2,3-trihydroxypropyl)dihydropteridine triphosphate + H2O -> Dihydroneopterin monophosphate + H+ + Diphosphate | cytosol | 3.6.1.67 | EDO10213_1 | -
DNMPPA: Dihydroneopterin monophosphate dephosphorylase | Dihydroneopterin monophosphate + H2O -> Dihydroneopterin + Phosphate | cytosol | 3.6.1.- | EDO10213_1 | -
DHNPA2r: Dihydroneopterin aldolase reversible | Dihydroneopterin <-> 6-hydroxymethyl dihydropterin + Glycolaldehyde | cytosol | 4.1.2.25 | EDO09992_1 or EDO11294_1 | -
HPPK2: 6-hydroxymethyl-dihydropterin pyrophosphokinase | 6-hydroxymethyl dihydropterin + ATP -> 6-hydroxymethyl-dihydropterin pyrophosphate + AMP + H+ | cytosol | 2.7.6.3 | EDO11706_1 | -
GTPCII2: GTP cyclohydrolase II (25drapp) | GTP + 3 H2O -> 2,5-Diamino-6-(ribosylamino)-4-(3H)-pyrimidinone 5'-phosphate + Formate + 2 H+ + Diphosphate | cytosol | 3.5.4.25 | EDO11102_1 | -
DHPPDA2: Diaminohydroxyphosphoribosylaminopryrimidine deaminase (25drapp) | 2,5-Diamino-6-(ribosylamino)-4-(3H)-pyrimidinone 5'-phosphate + H+ + H2O -> 5-Amino-6-(5'-phosphoribosylamino)uracil + Ammonium | cytosol | 3.5.4.26 | EDO10913_1 | -
APRAUR: 5-amino-6-(5-phosphoribosylamino)uracil reductase | 5-Amino-6-(5'-phosphoribosylamino)uracil + H+ + NADPH -> 5-Amino-6-(5'-phosphoribitylamino)uracil + NADP+ | cytosol | 1.1.1.193 | EDO10913_1 | -
PMDPHT: Pyrimidine phosphatase | 5-Amino-6-(5'-phosphoribitylamino)uracil + H2O -> 4-(1-D-Ribitylamino)-5-aminouracil + Phosphate | cytosol | 3.1.3.- | - | -
GTPDPK: GTP diphosphokinase | ATP + GTP -> AMP + Guanosine 3'-diphosphate 5'-triphosphate + H+ | cytosol | 2.7.6.5 | EDO08960_1 or EDO11904_1 | -
GDPTPDP: Guanosine 3'-diphosphate 5'-triphosphate 3'-diphosphatase | Guanosine 3'-diphosphate 5'-triphosphate + H2O -> GTP + Diphosphate | cytosol | 3.1.7.2 | EDO08960_1 or EDO09308_1 | -
HMPK1: Hydroxymethylpyrimidine kinase (ATP) | 4-Amino-5-hydroxymethyl-2-methylpyrimidine + ATP -> 4-Amino-2-methyl-5-phosphomethylpyrimidine + ADP + H+ | cytosol | 2.7.1.49 | EDO09404_1 or EDO12029_1 | -
ICHORS: Isochorismate synthase | Chorismate <-> Isochorismate | cytosol | 5.4.4.2 | EDO09686_1 | -
IPDPS: 1-hydroxy-2-methyl-2-(E)-butenyl 4-diphosphate reductase (ipdp) | H+ + 1-hydroxy-2-methyl-2-(E)-butenyl 4-diphosphate + NADH -> H2O + Isopentenyl diphosphate + NAD+ | cytosol | 1.17.1.2 | EDO09302_1 or EDO13599_1 | -
LIPOCT: Lipoyl(octanoyl) transferase | H+ + Octanoyl-ACP (n-C8:0ACP) -> Acyl carrier protein + Octanoate (protein bound) | cytosol | - | EDO10602_1 | -
LIPOS: Lipoate synthase | [4Fe-4S] iron-sulfur cluster + 2 S-Adenosyl-L-methionine + H+ + NAD+ + Octanoate (protein bound) -> [2Fe-2S] iron-sulfur cluster + 2 5'-Deoxyadenosine + 2 Fe2+ + Lipoate (protein bound) + 2 L-Methionine + NADH | cytosol | - | EDO09187_1 | -
BTS5: Biotin synthase | [2Fe-2S] iron-sulfur cluster + S-Adenosyl-L-methionine + Dethiobiotin -> [2Fe-1S] desulfurated iron-sulfur cluster + Biotin + 5'-Deoxyadenosine + H+ + L-Methionine | cytosol | - | - | -
S2FE2SR: SUF [2Fe-2S] regeneration | [2Fe-1S] desulfurated iron-sulfur cluster + ATP + H2O + SufBCD scaffold complex + SufSE with bound sulfur -> ADP + 5 H+ + Phosphate + SufBCD with bound [2Fe-2S] cluster + SufSE sulfur acceptor complex | cytosol | - | EDO12398_1 and EDO12399_1 and EDO12400_1 and EDO12401_1 and EDO12816_1 | -
S2FE2SS2: SUF [2Fe-2S] Synthesis II | ATP + FADH2 + 2 Fe2+ + H2O + SufBCD with bound [2Fe-2S] cluster + 2 SufSE with bound sulfur -> ADP + FAD + 7 H+ + Phosphate + SufBCD with two bound [2Fe-2S] clusters + 2 SufSE sulfur acceptor complex | cytosol | - | - | -
S4FE4SR: SUF [4Fe-4S] Reduction | FADH2 + 2 H+ + SufBCD with two bound [2Fe-2S] clusters -> FAD + SufBCD with bound [4Fe-4S] cluster | cytosol | - | EDO12399_1 and EDO12400_1 and EDO12401_1 | -
S4FE4ST: SUF [4Fe-4S] Transfer | 4 H+ + SufBCD with bound [4Fe-4S] cluster -> [4Fe-4S] iron-sulfur cluster + SufBCD scaffold complex | cytosol | - | - | -
SCYSDS: SUF Cysteine desulfuration | L-Cysteine + SufSE sulfur acceptor complex -> L-Alanine + SufSE with bound sulfur | cytosol | - | EDO12398_1 and EDO12816_1 | -
MOHMT: 3-methyl-2-oxobutanoate hydroxymethyltransferase | 3-Methyl-2-oxobutanoate + H2O + 5,10-Methylenetetrahydrofolate -> 2-Dehydropantoate + 5,6,7,8-Tetrahydrofolate | cytosol | 2.1.2.11 | EDO11902_1 | -
DPR: 2-dehydropantoate 2-reductase | 2-Dehydropantoate + H+ + NADPH -> NADP+ + (R)-Pantoate | cytosol | 1.1.1.169 | EDO11612_1 | -
NADDP: NAD diphosphatase | H2O + NAD+ -> AMP + 2 H+ + NMN | cytosol | 3.6.1.9 | EDO09907_1 or EDO12111_1 | -
NMNAT: Nicotinamide-nucleotide adenylyltransferase | ATP + H+ + NMN -> NAD+ + Diphosphate | cytosol | 2.7.7.18 | EDO12180_1 or EDO12935_1 | -
NADK: NAD kinase | ATP + NAD+ -> ADP + H+ + NADP+ | cytosol | 2.7.1.23 | EDO13144_1 | -
NADS1: NAD synthase (nh3) | ATP + Deamino-NAD+ + Ammonium -> AMP + H+ + NAD+ + Diphosphate | cytosol | 6.3.1.5 | EDO12990_1 | -
OCTNLL: Octanoate non-lipoylated apo domain ligase | ATP + H+ + Octanoate (n-C8:0) -> AMP + Octanoate (protein bound) + Diphosphate | cytosol | - | EDO12509_1 | -
RNMK: Ribosylnicotinamide kinase | ATP + N Ribosylnicotinamide C11H15N2O5 -> ADP + H+ + NMN | cytosol | 2.7.1.22 | - | -

Genes: EDO11121_1, EDO09397_1, EDO12643_1, EDO11998_1, EDO10335_1, EDO11946_1, EDO09209_1, EDO11864_1, EDO10913_1, EDO09249_1, EDO10200_1, EDO11751_1, EDO13442_1, EDO11102_1, EDO13622_1, EDO13697_1, EDO12938_1, EDO09992_1, EDO11294_1, EDO10846_1, EDO12854_1, EDO13602_1, EDO09302_1, EDO13599_1, EDO10213_1, EDO09526_1, EDO11612_1, EDO12927_1, EDO09031_1, EDO13458_1, EDO09236_1, EDO12814_1, EDO11410_1, EDO08960_1, EDO11904_1, EDO09308_1, EDO13307_1, EDO09903_1, EDO09930_1, EDO13158_1, EDO09404_1, EDO12029_1, EDO11706_1, EDO09686_1, EDO08762_1, EDO10602_1, EDO09187_1, EDO13107_1, EDO13149_1, EDO11902_1, EDO09907_1, EDO12111_1, EDO13144_1, EDO12990_1, EDO12180_1, EDO12935_1, EDO09926_1, EDO09688_1, EDO12509_1, EDO10581_1, EDO09687_1, EDO09248_1, EDO09941_1, EDO09346_1, EDO13143_1, EDO09685_1, EDO12454_1, EDO09336_1, EDO13015_1, EDO14089_1, EDO10914_1, EDO11433_1, EDO12466_1, EDO11629_1, EDO09226_1, EDO13713_1, EDO12398_1, EDO12399_1, EDO12400_1, EDO12401_1, EDO12816_1, EDO09691_1, EDO09690_1, EDO10201_1, EDO11040_1, EDO11866_1, EDO10911_1